# Aminobenzoate degradation - Polaromonas sp. SP1
KEGG pathway pos00627
Organism: Polaromonas sp. SP1 (Prokaryotes > Bacteria > Betaproteobacteria > Polaromonas)
Derived from the reference map by orthology, which does not show that the pathway is active here.
Class: Metabolism > Xenobiotics biodegradation and metabolism

[Reactions]
- Anthranilate => Anthraniloyl-CoA. ATP + Anthranilate + CoA <=> AMP + Diphosphate + Anthraniloyl-CoA (R00982, EC 6.2.1.32). Catalysed by 2-aminobenzoate-CoA ligase: DT070_04455.
- Anthraniloyl-CoA => 2-Amino-5-oxocyclohex-1-enecarbonyl-CoA. Anthraniloyl-CoA + Oxygen + 2 NADH + 2 H+ <=> 2-Amino-5-oxocyclohex-1-enecarbonyl-CoA + H2O + 2 NAD+ (R03998, EC 1.14.13.40). Catalysed by anthraniloyl-CoA monooxygenase: DT070_04435.
- Anthraniloyl-CoA => 2-Amino-5-oxocyclohex-1-enecarbonyl-CoA. Anthraniloyl-CoA + Oxygen + 2 NADPH + 2 H+ <=> 2-Amino-5-oxocyclohex-1-enecarbonyl-CoA + H2O + 2 NADP+ (R03999, EC 1.14.13.40). Catalysed by anthraniloyl-CoA monooxygenase: DT070_04435.
- Benzoate => Benzoyl-CoA. ATP + Benzoate + CoA <=> AMP + Diphosphate + Benzoyl-CoA (R01422, EC 6.2.1.25). Catalysed by benzoate-CoA ligase: DT070_17695.
- Crotonoyl-CoA => (S)-3-Hydroxybutanoyl-CoA. (S)-3-Hydroxybutanoyl-CoA <=> Crotonoyl-CoA + H2O (R03026, EC 4.2.1.17). Catalysed by enoyl-CoA hydratase: DT070_02670.
- Benzamide => Benzoate. Benzamide + H2O <=> Benzoate + Ammonia (R05590, EC 3.5.1.4). Catalysed by amidase: DT070_01150.
